A KEGG organism pathway
Organism: Burkholderia pyrrocinia (Prokaryotes > Bacteria > Betaproteobacteria > Burkholderia) (part 2 of 3)
Projected from a reference pathway through KEGG orthologs, so not all of it need apply to this organism.

[Further reactions]
  5,10-Methylenetetrahydrofolate <=> 5-Methyltetrahydrofolate. 5-Methyltetrahydrofolate + NAD+ <=> 5,10-Methylenetetrahydrofolate + NADH + H+ (R07168, EC 1.5.1.54). Catalysed by methylenetetrahydrofolate reductase (NADH): ABD05_06990.
  Naphthalene <=> cis-1,2-Dihydronaphthalene-1,2-diol. Naphthalene + Oxygen + NADH + H+ <=> cis-1,2-Dihydronaphthalene-1,2-diol + NAD+ (R02968, EC 1.14.12.12). Catalysed by naphthalene 1,2-dioxygenase ferredoxin component: ABD05_24790.
  Nicotinate <=> 6-Hydroxynicotinate. Nicotinate + H2O + 2 Ferricytochrome <=> 6-Hydroxynicotinate + 2 Ferrocytochrome + 2 H+ (R09473, EC 1.17.2.1). Catalysed by nicotinate dehydrogenase subunit A: ABD05_32295; nicotinate dehydrogenase subunit B: ABD05_32290.
  Maleic acid <=> Fumarate (R01087, EC 5.2.1.1). Catalysed by maleate isomerase: ABD05_31610.
  (2R)-3-Sulfolactate <=> 3-Sulfopyruvate. (2R)-3-Sulfolactate + NAD+ <=> 3-Sulfopyruvate + NADH + H+ (R07136, EC 1.1.1.37). Catalysed by malate dehydrogenase: ABD05_16975.
  D-Galactonate <=> 2-Dehydro-3-deoxy-D-galactonate. D-Galactonate <=> 2-Dehydro-3-deoxy-D-galactonate + H2O (R03033, EC 4.2.1.6). Catalysed by galactonate dehydratase: ABD05_03360, ABD05_19805.
  L-Aspartate <=> 4-Phospho-L-aspartate. ATP + L-Aspartate <=> ADP + 4-Phospho-L-aspartate (R00480, EC 2.7.2.4). Catalysed by aspartate kinase: ABD05_00295.
  4-Phospho-L-aspartate <=> L-Aspartate 4-semialdehyde. L-Aspartate 4-semialdehyde + Orthophosphate + NADP+ <=> 4-Phospho-L-aspartate + NADPH + H+ (R02291, EC 1.2.1.11). Catalysed by aspartate-semialdehyde dehydrogenase: ABD05_16860.
  3-Oxopropanoate <=> Acetyl-CoA. 3-Oxopropanoate + CoA + NAD+ <=> Acetyl-CoA + CO2 + NADH + H+ (R00705, EC 1.2.1.18, 1.2.1.27). Catalysed by malonate-semialdehyde dehydrogenase (acetylating) / methylmalonate-semialdehyde dehydrogenase: ABD05_12975, ABD05_16430, ABD05_24485, ABD05_28925.
  3-Oxopropanoate <=> Acetyl-CoA. 3-Oxopropanoate + CoA + NADP+ <=> Acetyl-CoA + CO2 + NADPH + H+ (R00706, EC 1.2.1.18). Catalysed by malonate-semialdehyde dehydrogenase (acetylating) / methylmalonate-semialdehyde dehydrogenase: ABD05_12975, ABD05_16430, ABD05_24485, ABD05_28925.
  (S)-Malate <=> Pyruvate + CO2. (S)-Malate + NADP+ <=> Pyruvate + CO2 + NADPH + H+ (R00216, EC 1.1.1.40). Catalysed by malate dehydrogenase (oxaloacetate-decarboxylating)(NADP+): ABD05_07205, ABD05_08735, ABD05_19150.
  Benzaldehyde <=> Benzoate. Benzaldehyde + NAD+ + H2O <=> Benzoate + NADH + H+ (R01419, EC 1.2.1.28). Catalysed by benzaldehyde dehydrogenase (NAD): ABD05_02970, ABD05_28230.
  Nitrite <=> Ammonia. Ammonia + 3 NAD+ + 2 H2O <=> Nitrite + 3 NADH + 3 H+ (R00787, EC 1.7.1.15). Catalysed by nitrite reductase (NADH) large subunit: ABD05_27445; nitrite reductase (NADH) small subunit: ABD05_27450.
  Thiosulfate <=> Tetrathionate. 2 Thiosulfate + 2 Ferricytochrome c <=> Tetrathionate + 2 Ferrocytochrome c (R00029, EC 1.8.2.2). Catalysed by thiosulfate dehydrogenase: ABD05_23320.
  Salicylate <=> 2,5-Dihydroxybenzoate. Salicylate + NADH + Oxygen + H+ <=> 2,5-Dihydroxybenzoate + NAD+ + H2O (R07709, EC 1.14.13.172). Catalysed by naphthalene 1,2-dioxygenase ferredoxin component: ABD05_24790; salicylate 5-hydroxylase large subunit: ABD05_24780; salicylate 5-hydroxylase small subunit: ABD05_24785.
  Salicylate <=> 2,5-Dihydroxybenzoate. Salicylate + NADPH + Oxygen + H+ <=> 2,5-Dihydroxybenzoate + NADP+ + H2O (R07710, EC 1.14.13.172). Catalysed by naphthalene 1,2-dioxygenase ferredoxin component: ABD05_24790; salicylate 5-hydroxylase large subunit: ABD05_24780; salicylate 5-hydroxylase small subunit: ABD05_24785.
  Acetaldehyde <=> Acetate. Acetaldehyde + NAD+ + H2O <=> Acetate + NADH + H+ (R00710, EC 1.2.1.3). Catalysed by aldehyde dehydrogenase (NAD+): ABD05_02115, ABD05_14905, ABD05_22530, ABD05_33230, ABD05_34095.
  Acetaldehyde <=> Acetate. Acetaldehyde + NADP+ + H2O <=> Acetate + NADPH + H+ (R00711, EC 1.2.1.-). Catalysed by aldehyde dehydrogenase: ABD05_06700.
  Glycolaldehyde <=> Glycolate. Glycolaldehyde + NAD+ + H2O <=> Glycolate + NADH + H+ (R01333, EC 1.2.1.21). Catalysed by lactaldehyde dehydrogenase / glycolaldehyde dehydrogenase: ABD05_19795.
  Glycolate <=> Glyoxylate. Glycolate + NADP+ <=> Glyoxylate + NADPH + H+ (R00465, EC 1.1.1.79). Catalysed by glyoxylate/hydroxypyruvate/2-ketogluconate reductase: ABD05_11135, ABD05_14780; glyoxylate/hydroxypyruvate reductase: ABD05_04830, ABD05_33295.
  Glycolate <=> Glyoxylate. Glycolate + Oxygen <=> Glyoxylate + Hydrogen peroxide (R00475, EC 1.1.3.15). Catalysed by glycolate dehydrogenase FAD-linked subunit: ABD05_09245; glycolate dehydrogenase FAD-binding subunit: glcE (ABD05_09240); glycolate dehydrogenase iron-sulfur subunit: glcF (ABD05_09235).
  Glycolate <=> Glyoxylate. Glycolate + Acceptor <=> Glyoxylate + Reduced acceptor (R00476, EC 1.1.99.14). Catalysed by glycolate dehydrogenase FAD-linked subunit: ABD05_09245; glycolate dehydrogenase FAD-binding subunit: glcE; glycolate dehydrogenase iron-sulfur subunit: glcF.
  Glycolate <=> Glyoxylate. Glycolate + NAD+ <=> Glyoxylate + NADH + H+ (R00717, EC 1.1.1.29). Catalysed by glycerate dehydrogenase: ABD05_14380.
  Succinate <=> Succinyl-CoA. Succinyl-CoA + Acetate <=> Acetyl-CoA + Succinate (R10343, EC 2.8.3.18). Catalysed by succinyl-CoA:acetate CoA-transferase: ABD05_29890.
  Fumarate + Acetoacetate <=> 4-Fumarylacetoacetate. Acetoacetate + Fumarate <=> 4-Fumarylacetoacetate + H2O (R01364, EC 3.7.1.2). Catalysed by fumarylacetoacetase: ABD05_09725; fumarylacetoacetate (FAA) hydrolase: ABD05_04605.
  (S)-Malate <=> Glyoxylate. (S)-Malate + CoA <=> Acetyl-CoA + H2O + Glyoxylate (R00472, EC 2.3.3.9). Catalysed by malate synthase: ABD05_00160, ABD05_21525.
  Pyruvate <=> Phosphoenolpyruvate. ATP + Pyruvate <=> ADP + Phosphoenolpyruvate (R00200, EC 2.7.1.40). Catalysed by pyruvate kinase: ABD05_03185.
  Phosphoenolpyruvate <=> 3-Phosphonopyruvate (R00661, EC 5.4.2.9). Catalysed by phosphoenolpyruvate phosphomutase: ABD05_29915.
  3-Phosphonopyruvate <=> Phosphonoacetaldehyde. 3-Phosphonopyruvate <=> Phosphonoacetaldehyde + CO2 (R04053, EC 4.1.1.82). Catalysed by phosphonopyruvate decarboxylase: ABD05_29920.
  Phosphonoacetaldehyde <=> Phosphonoacetate. Phosphonoacetaldehyde + NAD+ + H2O <=> Phosphonoacetate + NADH + H+ (R04251, EC 1.2.1.-). Catalysed by phosphonoacetaldehyde dehydrogenase: ABD05_05790, ABD05_23090.
  Phosphonoacetate <=> Acetate. Phosphonoacetate + H2O <=> Acetate + Orthophosphate (R00318, EC 3.11.1.2). Catalysed by phosphonoacetate hydrolase: ABD05_05795, ABD05_23085.
  Pyruvate <=> Acetyl-CoA. Pyruvate + CoA + NAD+ <=> Acetyl-CoA + CO2 + NADH + H+ (R00209, EC 1.2.1.104). Catalysed by pyruvate dehydrogenase E1 component: aceE (ABD05_00600), ABD05_19910; dihydrolipoyl dehydrogenase: ABD05_00590, ABD05_11955, ABD05_13345; pyruvate dehydrogenase E2 component (dihydrolipoyllysine-residue acetyltransferase): ABD05_00595.
  Pyruvate + Succinate semialdehyde <=> 2,4-Dihydroxyhept-2-enedioate. Succinate semialdehyde + Pyruvate <=> 2,4-Dihydroxyhept-2-enedioate (R01647, EC 4.1.2.52). Catalysed by 4-hydroxy-2-oxoheptanedioate aldolase: ABD05_29340.
  Succinate semialdehyde <=> Succinate. Succinate semialdehyde + NAD+ + H2O <=> Succinate + NADH + H+ (R00713, EC 1.2.1.16). Catalysed by succinate-semialdehyde dehydrogenase / glutarate-semialdehyde dehydrogenase: gabD, ABD05_22870, ABD05_28475, ABD05_33410.
  Succinate semialdehyde <=> Succinate. Succinate semialdehyde + NADP+ + H2O <=> Succinate + NADPH + H+ (R00714, EC 1.2.1.16, 1.2.1.79). Catalysed by succinate-semialdehyde dehydrogenase / glutarate-semialdehyde dehydrogenase: gabD, ABD05_22870, ABD05_28475, ABD05_33410.
  (S)-3-Hydroxybutanoyl-CoA <=> Acetoacetyl-CoA. (S)-3-Hydroxybutanoyl-CoA + NADP+ <=> Acetoacetyl-CoA + NADPH + H+ (R01976, EC 1.1.1.157). Catalysed by 3-hydroxybutyryl-CoA dehydrogenase: ABD05_18575, ABD05_27335, ABD05_31265.
  4-Methylcatechol <=> 3-Methyl-cis,cis-hexadienedioate. 4-Methylcatechol + Oxygen <=> 3-Methyl-cis,cis-hexadienedioate (R05299, EC 1.13.11.1). Catalysed by catechol 1,2-dioxygenase: ABD05_17760, ABD05_32050.
  3-Methyl-cis,cis-hexadienedioate <=> 3-Methylmuconolactone (R09229, EC 5.5.1.1). Catalysed by muconate cycloisomerase: ABD05_17755, ABD05_32045.
  Oxaloacetate <=> Phosphoenolpyruvate. GTP + Oxaloacetate <=> GDP + Phosphoenolpyruvate + CO2 (R00431, EC 4.1.1.32). Catalysed by phosphoenolpyruvate carboxykinase (GTP): ABD05_28015.
  Oxaloacetate <=> Phosphoenolpyruvate. ITP + Oxaloacetate <=> IDP + Phosphoenolpyruvate + CO2 (R00726, EC 4.1.1.32). Catalysed by phosphoenolpyruvate carboxykinase (GTP): ABD05_28015.
  L-Glutamate <=> L-Glutamine. 2 L-Glutamate + NADP+ <=> L-Glutamine + 2-Oxoglutarate + NADPH + H+ (R00114, EC 1.4.1.13). Catalysed by glutamate synthase (NADPH) large chain: ABD05_07670; glutamate synthase (NADPH) small chain: gltD.
  L-Glutamate <=> 2-Oxoglutarate. L-Glutamate + NAD+ + H2O <=> 2-Oxoglutarate + Ammonia + NADH + H+ (R00243, EC 1.4.1.2, 1.4.1.3). Catalysed by glutamate dehydrogenase (NAD(P)+): ABD05_08915; glutamate dehydrogenase: ABD05_26525.
  2-Oxoglutarate <=> Succinyl-CoA. 2-Oxoglutarate + CoA + NAD+ <=> Succinyl-CoA + CO2 + NADH + H+ (R08549, EC 1.2.1.105). Catalysed by 2-oxoglutarate dehydrogenase E1 component: sucA (ABD05_13335); dihydrolipoyl dehydrogenase: ABD05_00590, ABD05_11955, ABD05_13345; 2-oxoglutarate dehydrogenase E2 component (dihydrolipoamide succinyltransferase): ABD05_13340.
  4-Aminobutanoate <=> Succinate semialdehyde. 4-Aminobutanoate + 2-Oxoglutarate <=> Succinate semialdehyde + L-Glutamate (R01648, EC 2.6.1.19). Catalysed by 4-aminobutyrate aminotransferase: ABD05_22780; 4-aminobutyrate aminotransferase / (S)-3-amino-2-methylpropionate transaminase / 5-aminovalerate transaminase: ABD05_25030.
  L-Glutamate <=> L-Glutamyl-tRNA(Glu). tRNA(Glu) + L-Glutamate + ATP <=> L-Glutamyl-tRNA(Glu) + Diphosphate + AMP (R05578, EC 6.1.1.17). Catalysed by glutamyl-tRNA synthetase: ABD05_00215.
  L-Glutamyl-tRNA(Glu) <=> (S)-4-Amino-5-oxopentanoate. L-Glutamyl-tRNA(Glu) + NADPH + H+ <=> (S)-4-Amino-5-oxopentanoate + tRNA(Glu) + NADP+ (R04109, EC 1.2.1.70). Catalysed by glutamyl-tRNA reductase: ABD05_08135.
  (S)-4-Amino-5-oxopentanoate <=> 5-Aminolevulinate. 5-Aminolevulinate <=> (S)-4-Amino-5-oxopentanoate (R02272, EC 5.4.3.8). Catalysed by glutamate-1-semialdehyde 2,1-aminomutase: ABD05_10370, ABD05_21735.
  5-Aminolevulinate <=> Porphobilinogen. 2 5-Aminolevulinate <=> Porphobilinogen + 2 H2O (R00036, EC 4.2.1.24). Catalysed by porphobilinogen synthase: ABD05_07550.
  Porphobilinogen <=> Hydroxymethylbilane. 4 Porphobilinogen + H2O <=> Hydroxymethylbilane + 4 Ammonia (R00084, EC 2.5.1.61). Catalysed by hydroxymethylbilane synthase: ABD05_02145.
  Hydroxymethylbilane <=> Uroporphyrinogen III. Hydroxymethylbilane <=> Uroporphyrinogen III + H2O (R03165, EC 4.2.1.75). Catalysed by uroporphyrinogen III methyltransferase / synthase: ABD05_02140.
  Uroporphyrinogen III <=> Precorrin 2. 2 S-Adenosyl-L-methionine + Uroporphyrinogen III <=> 2 S-Adenosyl-L-homocysteine + Precorrin 2 (R03194, EC 2.1.1.107). Catalysed by uroporphyrin-III C-methyltransferase: ABD05_02400, ABD05_14130, ABD05_27435; uroporphyrinogen III methyltransferase / synthase: ABD05_02140.
  Isocitrate <=> Glyoxylate. Isocitrate <=> Succinate + Glyoxylate (R00479, EC 4.1.3.1). Catalysed by isocitrate/methylisocitrate lyase: ABD05_00140, ABD05_24105.
  3-Phospho-D-glycerate <=> 3-Phosphonooxypyruvate. 3-Phospho-D-glycerate + NAD+ <=> 3-Phosphonooxypyruvate + NADH + H+ (R01513, EC 1.1.1.95). Catalysed by D-3-phosphoglycerate dehydrogenase / 2-oxoglutarate reductase: ABD05_05720.
  D-Glyceraldehyde 3-phosphate <=> 3-Phospho-D-glycerate. D-Glyceraldehyde 3-phosphate + NADP+ + H2O <=> 3-Phospho-D-glycerate + NADPH + H+ (R01058, EC 1.2.1.9). Catalysed by glyceraldehyde-3-phosphate dehydrogenase (NADP+): ABD05_19220.
  Glycerone phosphate <=> Methylglyoxal. Glycerone phosphate <=> Methylglyoxal + Orthophosphate (R01016, EC 4.2.3.3). Catalysed by methylglyoxal synthase: ABD05_01490.
  D-Ribose 5-phosphate <=> 5-Phospho-alpha-D-ribose 1-diphosphate. ATP + D-Ribose 5-phosphate <=> AMP + 5-Phospho-alpha-D-ribose 1-diphosphate (R01049, EC 2.7.6.1). Catalysed by ribose-phosphate pyrophosphokinase: ABD05_04050.
  N6-Hydroxy-L-lysine <=> N6-Acetyl-N6-hydroxy-L-lysine. Acetyl-CoA + N6-Hydroxy-L-lysine <=> CoA + N6-Acetyl-N6-hydroxy-L-lysine (R03168, EC 2.3.1.102). Catalysed by acetyl CoA:N6-hydroxylysine acetyl transferase: ABD05_14045, ABD05_14065.
  D-Lysine <=> 6-Amino-2-oxohexanoate. D-Lysine + 2-Oxo acid <=> 6-Amino-2-oxohexanoate + D-Amino acid (R02851, EC 2.6.1.21). Catalysed by D-alanine transaminase: ABD05_04495.
  Delta1-Piperideine-2-carboxylate <=> L-Pipecolate. L-Pipecolate + NAD+ <=> Delta1-Piperideine-2-carboxylate + NADH + H+ (R02201, EC 1.5.1.1). Catalysed by 1-piperideine-2-carboxylate/1-pyrroline-2-carboxylate reductase [NAD(P)H]: ABD05_28725.
  L-Serine <=> O-Acetyl-L-serine. L-Serine + Acetyl-CoA <=> O-Acetyl-L-serine + CoA (R00586, EC 2.3.1.30). Catalysed by serine O-acetyltransferase: ABD05_00340, ABD05_19070, ABD05_21140.
  Hydrogen sulfide + O-Acetyl-L-serine <=> Acetate + L-Cysteine. O-Acetyl-L-serine + Hydrogen sulfide <=> L-Cysteine + Acetate (R00897, EC 2.5.1.47). Catalysed by cysteine synthase: ABD05_14630.
  L-Serine <=> 5,10-Methylenetetrahydromethanopterin. L-Serine + 5,6,7,8-Tetrahydromethanopterin <=> 5,10-Methylenetetrahydromethanopterin + Glycine + H2O (R09099, EC 2.1.2.1). Catalysed by glycine hydroxymethyltransferase: glyA.
  2-Phospho-D-glycerate <=> 3-Phospho-D-glycerate (R01518, EC 5.4.2.11). Catalysed by 2,3-bisphosphoglycerate-dependent phosphoglycerate mutase: gpmA (ABD05_04325); 2,3-bisphosphoglycerate-dependent phosphoglycerate mutase: ABD05_09000.
  alpha-D-Glucose 6-phosphate <=> beta-D-Fructose 6-phosphate (R02740, EC 5.3.1.9). Catalysed by glucose-6-phosphate isomerase: ABD05_15780.
  Toluate <=> cis-1,2-Dihydroxy-4-methylcyclohexa-3,5-diene-1-carboxylate. Toluate + Oxygen + NADPH + H+ <=> cis-1,2-Dihydroxy-4-methylcyclohexa-3,5-diene-1-carboxylate + NADP+ (R05291, EC 1.14.12.-). Catalysed by benzoate/toluate 1,2-dioxygenase subunit alpha: ABD05_32055; benzoate/toluate 1,2-dioxygenase subunit beta: ABD05_32060; benzoate/toluate 1,2-dioxygenase reductase component: ABD05_32065.
  cis-1,2-Dihydroxy-4-methylcyclohexa-3,5-diene-1-carboxylate <=> 4-Methylcatechol. cis-1,2-Dihydroxy-4-methylcyclohexa-3,5-diene-1-carboxylate + NADP+ <=> 4-Methylcatechol + CO2 + NADPH + H+ (R05293, EC 1.3.1.67). Catalysed by dihydroxycyclohexadiene carboxylate dehydrogenase: benD.
  Homogentisate <=> 4-Maleylacetoacetate. Homogentisate + Oxygen <=> 4-Maleylacetoacetate (R02519, EC 1.13.11.5). Catalysed by homogentisate 1,2-dioxygenase: ABD05_09720.
  4-Maleylacetoacetate <=> 4-Fumarylacetoacetate (R03181, EC 5.2.1.2). Catalysed by maleylacetoacetate isomerase: ABD05_04090.
  Benzene-1,2,4-triol <=> 2-Maleylacetate. Benzene-1,2,4-triol + Oxygen <=> 2-Maleylacetate (R03891, EC 1.13.11.37). Catalysed by hydroxyquinol 1,2-dioxygenase: ABD05_19345.
  Benzene-1,2,4-triol <=> 3-Hydroxy-cis,cis-muconate. Benzene-1,2,4-triol + Oxygen <=> 3-Hydroxy-cis,cis-muconate (R04061, EC 1.13.11.37). Catalysed by hydroxyquinol 1,2-dioxygenase: ABD05_19345.
  3-Fumarylpyruvate <=> Fumarate + Pyruvate. 3-Fumarylpyruvate + H2O <=> Fumarate + Pyruvate (R01085, EC 3.7.1.20, 3.7.1.5). Catalysed by acylpyruvate hydrolase: ABD05_24935; fumarylpyruvate hydrolase: ABD05_27405.
  4-Hydroxybenzoate <=> Phenol. 4-Hydroxybenzoate <=> Phenol + CO2 (R01238, EC 4.1.1.61). Catalysed by flavin prenyltransferase: ABD05_08115.
  3,4-Dihydroxybenzoate <=> 3-Carboxy-cis,cis-muconate. 3,4-Dihydroxybenzoate + Oxygen <=> 3-Carboxy-cis,cis-muconate (R01631, EC 1.13.11.3). Catalysed by protocatechuate 3,4-dioxygenase, alpha subunit: ABD05_29640; protocatechuate 3,4-dioxygenase, beta subunit: ABD05_29635.
  Formate <=> CO2. Formate + NAD+ <=> H+ + CO2 + NADH (R00519, EC 1.17.1.9). Catalysed by formate dehydrogenase: ABD05_32005; formate dehydrogenase major subunit: ABD05_10765, ABD05_16710, ABD05_16715; formate dehydrogenase iron-sulfur subunit: ABD05_10770, ABD05_16705; formate dehydrogenase subunit delta: ABD05_10760; formate dehydrogenase subunit gamma: ABD05_10775, ABD05_16700.
  4-Hydroxybenzoate <=> 3,4-Dihydroxybenzoate. 4-Hydroxybenzoate + Oxygen + NADPH + H+ <=> 3,4-Dihydroxybenzoate + NADP+ + H2O (R01298, EC 1.14.13.2). Catalysed by p-hydroxybenzoate 3-monooxygenase: ABD05_21120.
  Benzoate <=> (1R,6S)-1,6-Dihydroxycyclohexa-2,4-diene-1-carboxylate. Benzoate + NADPH + H+ + Oxygen <=> (1R,6S)-1,6-Dihydroxycyclohexa-2,4-diene-1-carboxylate + NADP+ (R05622, EC 1.14.12.10). Catalysed by benzoate/toluate 1,2-dioxygenase subunit alpha: ABD05_32055; benzoate/toluate 1,2-dioxygenase subunit beta: ABD05_32060; benzoate/toluate 1,2-dioxygenase reductase component: ABD05_32065.
  2,3-Dihydroxytoluene <=> 2-Hydroxy-6-keto-2,4-heptadienoate. 2,3-Dihydroxytoluene + Oxygen <=> 2-Hydroxy-6-keto-2,4-heptadienoate (R04089, EC 1.13.11.2). Catalysed by catechol 2,3-dioxygenase: ABD05_33435.
  Formaldehyde <=> Formate. Formaldehyde + NAD+ + H2O <=> Formate + NADH + H+ (R00604, EC 1.2.1.46). Catalysed by glutathione-independent formaldehyde dehydrogenase: ABD05_23950.
  S-(Hydroxymethyl)glutathione <=> S-Formylglutathione. S-(Hydroxymethyl)glutathione + NAD+ <=> S-Formylglutathione + NADH + H+ (R06983, EC 1.1.1.284). Catalysed by S-(hydroxymethyl)glutathione dehydrogenase / alcohol dehydrogenase: ABD05_03065.
  S-Formylglutathione <=> Formate. S-Formylglutathione + H2O <=> Formate + Glutathione (R00527, EC 3.1.2.12). Catalysed by S-formylglutathione hydrolase: ABD05_03060.
  Formaldehyde <=> 5,10-Methylenetetrahydromethanopterin. 5,6,7,8-Tetrahydromethanopterin + Formaldehyde <=> 5,10-Methylenetetrahydromethanopterin + H2O (R08058, EC 4.2.1.147). Catalysed by 5,6,7,8-tetrahydromethanopterin hydro-lyase: ABD05_19745.
  3-Hydroxybenzaldehyde <=> 3-Hydroxybenzoate. 3-Hydroxybenzaldehyde + NAD+ + H2O <=> 3-Hydroxybenzoate + NADH + H+ (R07667, EC 1.2.1.28). Catalysed by benzaldehyde dehydrogenase (NAD): ABD05_02970, ABD05_28230.
  4-Hydroxybenzaldehyde <=> 4-Hydroxybenzoate. 4-Hydroxybenzaldehyde + NAD+ + H2O <=> 4-Hydroxybenzoate + NADH + H+ (R01293, EC 1.2.1.28). Catalysed by benzaldehyde dehydrogenase (NAD): ABD05_02970, ABD05_28230.
  D-Gluconic acid <=> 6-Phospho-D-gluconate. ATP + D-Gluconic acid <=> ADP + 6-Phospho-D-gluconate (R01737, EC 2.7.1.12). Catalysed by gluconokinase: ABD05_08885.
  D-Gluconic acid <=> 2-Keto-D-gluconic acid. D-Gluconic acid + NADP+ <=> 2-Keto-D-gluconic acid + NADPH + H+ (R01739, EC 1.1.1.215). Catalysed by glyoxylate/hydroxypyruvate/2-ketogluconate reductase: ABD05_11135, ABD05_14780.
  D-Gluconic acid <=> 2-Keto-D-gluconic acid. D-Gluconic acid + FAD <=> 2-Keto-D-gluconic acid + FADH2 (R01741, EC 1.1.99.3). Catalysed by gluconate 2-dehydrogenase alpha chain: ABD05_29410; gluconate 2-dehydrogenase gamma chain: ABD05_29415; gluconate 2-dehydrogenase (acceptor) , cytochrome c subunit: ABD05_28480, ABD05_29405.
  2-Dehydro-3-deoxy-D-gluconate <=> (4S)-4,6-Dihydroxy-2,5-dioxohexanoate. 2-Dehydro-3-deoxy-D-gluconate + NAD+ <=> (4S)-4,6-Dihydroxy-2,5-dioxohexanoate + NADH + H+ (R01542, EC 1.1.1.127). Catalysed by 2-dehydro-3-deoxy-D-gluconate 5-dehydrogenase: ABD05_20490.
  L-Aspartate 4-semialdehyde <=> (2S,4S)-4-Hydroxy-2,3,4,5-tetrahydrodipicolinate. L-Aspartate 4-semialdehyde + Pyruvate <=> (2S,4S)-4-Hydroxy-2,3,4,5-tetrahydrodipicolinate + H2O (R10147, EC 4.3.3.7). Catalysed by 4-hydroxy-tetrahydrodipicolinate synthase: ABD05_00390, ABD05_04785, ABD05_21835, ABD05_34200.
  2-Oxohept-3-enedioate <=> 2,4-Dihydroxyhept-2-enedioate. 2-Oxohept-3-enedioate + H2O <=> 2,4-Dihydroxyhept-2-enedioate (R04132, EC 4.2.1.-). Catalysed by 2-oxo-hept-3-ene-1,7-dioate hydratase: ABD05_29345.
  Pimeloyl-CoA <=> 6-Carboxyhex-2-enoyl-CoA. Pimeloyl-CoA + NAD+ <=> 6-Carboxyhex-2-enoyl-CoA + NADH + H+ (R05311, EC 1.3.1.62). Catalysed by pimeloyl-CoA dehydrogenase large subunit: ABD05_01190; pimeloyl-CoA dehydrogenase small subunit: ABD05_01185, ABD05_04425.
  3-Hydroxypimeloyl-CoA <=> 3-Oxopimeloyl-CoA. 3-Hydroxypimeloyl-CoA + NAD+ <=> 3-Oxopimeloyl-CoA + NADH + H+ (R05305, EC 1.1.1.35). Catalysed by 3-hydroxyacyl-CoA dehydrogenase: ABD05_03620, ABD05_04435, ABD05_15725.
  3-Oxopimeloyl-CoA <=> Glutaryl-CoA. 3-Oxopimeloyl-CoA + CoA <=> Glutaryl-CoA + Acetyl-CoA (R05586, EC 2.3.1.16). Catalysed by acetyl-CoA acyltransferase: ABD05_15715, ABD05_27725, ABD05_27755, ABD05_03615.
  Xanthine <=> Urate. Xanthine + NAD+ + H2O <=> Urate + NADH + H+ (R02103, EC 1.17.1.4). Catalysed by xanthine dehydrogenase small subunit: ABD05_09775; xanthine dehydrogenase large subunit: ABD05_09780.
  5-Hydroxyisourate <=> 5-Hydroxy-2-oxo-4-ureido-2,5-dihydro-1H-imidazole-5-carboxylate. 5-Hydroxyisourate + H2O <=> 5-Hydroxy-2-oxo-4-ureido-2,5-dihydro-1H-imidazole-5-carboxylate (R06601, EC 3.5.2.17). Catalysed by 5-hydroxyisourate hydrolase: ABD05_15995.
  (S)-Allantoin <=> Allantoate. (S)-Allantoin + H2O <=> Allantoate (R02425, EC 3.5.2.5). Catalysed by allantoinase: ABD05_16045.
  Allantoate <=> (S)-Ureidoglycolate + Urea. Allantoate + H2O <=> (S)-Ureidoglycolate + Urea (R02422, EC 3.5.3.4). Catalysed by allantoicase: ABD05_08805, ABD05_16035.
  Urea <=> HCO3- + Ammonia. Urea + 2 H2O <=> HCO3- + 2 Ammonia (R13420, EC 3.5.1.5). Catalysed by urease subunit alpha: ureC (ABD05_10130); urease subunit beta: ureB (ABD05_10135); urease subunit gamma: ureA (ABD05_10140).
  Ammonia <=> L-Glutamine. ATP + L-Glutamate + Ammonia <=> ADP + Orthophosphate + L-Glutamine (R00253, EC 6.3.1.2). Catalysed by glutamine synthetase: glnA (ABD05_00660), ABD05_00740, ABD05_05000, ABD05_25190.
  (S)-Ureidoglycine <=> (S)-Ureidoglycolate. (S)-Ureidoglycine + H2O <=> (S)-Ureidoglycolate + Ammonia (R05554, EC 3.5.3.26). Catalysed by (S)-ureidoglycine aminohydrolase: ABD05_22520.
  (S)-Allantoin <=> (R)(-)-Allantoin (R03925, EC 5.1.99.3). Catalysed by allantoin racemase: ABD05_16050, ABD05_16450.
  Acrylic acid <=> Acrylamide. Acrylic acid + Ammonia <=> Acrylamide + H2O (R05551, EC 3.5.1.4). Catalysed by amidase: ABD05_06995, ABD05_18665, ABD05_19080, ABD05_19145, ABD05_24940, ABD05_26495, ABD05_34300.
  O-Succinyl-L-homoserine + Hydrogen sulfide <=> L-Homocysteine + Succinate (R01288, EC 2.5.1.-). Catalysed by O-succinylhomoserine sulfhydrylase: ABD05_16795.
  Hydrogen sulfide <=> Polysulfide. n Hydrogen sulfide + n Quinone <=> Polysulfide + n Hydroquinone (R10152, EC 1.8.5.4). Catalysed by sulfide:quinone oxidoreductase: ABD05_14855.
  3-Oxoadipate <=> 2-Maleylacetate. 3-Oxoadipate + NAD+ <=> 2-Maleylacetate + NADH + H+ (R02988, EC 1.3.1.32). Catalysed by maleylacetate reductase: ABD05_19350.
  3-Oxoadipate <=> 2-Maleylacetate. 3-Oxoadipate + NADP+ <=> 2-Maleylacetate + NADPH + H+ (R02989, EC 1.3.1.32). Catalysed by maleylacetate reductase: ABD05_19350.
  3-Oxoadipate <=> 3-Oxoadipyl-CoA. Succinyl-CoA + 3-Oxoadipate <=> Succinate + 3-Oxoadipyl-CoA (R02990, EC 2.8.3.6). Catalysed by 3-oxoadipate CoA-transferase, alpha subunit: ABD05_21115; 3-oxoadipate CoA-transferase, beta subunit: ABD05_21110.
  Methanethiol <=> Hydrogen sulfide. Methanethiol + Oxygen + H2O <=> Hydrogen sulfide + Formaldehyde + Hydrogen peroxide (R01851, EC 1.8.3.4). Catalysed by methanethiol oxidase: ABD05_02925.
  Anthranilate <=> Anthraniloyl-CoA. ATP + Anthranilate + CoA <=> AMP + Diphosphate + Anthraniloyl-CoA (R00982, EC 6.2.1.32). Catalysed by 2-aminobenzoate-CoA ligase: ABD05_31315.
  Thiosulfate <=> Sulfite. Thiosulfate + Cyanide ion <=> Sulfite + Thiocyanate (R01931, EC 2.8.1.1). Catalysed by thiosulfate/3-mercaptopyruvate sulfurtransferase: ABD05_17270.
  D-Glucose 1-phosphate <=> UDP-glucose. UTP + D-Glucose 1-phosphate <=> Diphosphate + UDP-glucose (R00289, EC 2.7.7.9). Catalysed by UTP--glucose-1-phosphate uridylyltransferase: ABD05_13015, ABD05_16755, ABD05_31470.
  UDP-glucose <=> UDP-glucuronate. UDP-glucose + H2O + 2 NAD+ <=> UDP-glucuronate + 2 NADH + 2 H+ (R00286, EC 1.1.1.22). Catalysed by UDPglucose 6-dehydrogenase: ABD05_10865, ABD05_17515, ABD05_30825.
  O-Phospho-L-serine <=> L-Serine. O-Phospho-L-serine + H2O <=> L-Serine + Orthophosphate (R00582, EC 3.1.3.3). Catalysed by phosphoserine phosphatase: ABD05_15070.
  (R)-Lactate <=> Pyruvate. (R)-Lactate + NAD+ <=> Pyruvate + NADH + H+ (R00704, EC 1.1.1.28). Catalysed by D-lactate dehydrogenase: ABD05_09745.
  Ethanol <=> Acetaldehyde. Ethanol + NADP+ <=> Acetaldehyde + NADPH + H+ (R00746, EC 1.1.1.2). Catalysed by alcohol dehydrogenase (NADP+): ABD05_05575.
  Ethanol <=> Acetaldehyde. Ethanol + NAD+ <=> Acetaldehyde + NADH + H+ (R00754, EC 1.1.1.1). Catalysed by S-(hydroxymethyl)glutathione dehydrogenase / alcohol dehydrogenase: ABD05_03065; alcohol dehydrogenase, propanol-preferring: ABD05_28090, ABD05_30670.
  D-Fructose 1-phosphate <=> Glycerone phosphate. D-Fructose 1-phosphate <=> Glycerone phosphate + D-Glyceraldehyde (R02568, EC 4.1.2.13). Catalysed by fructose-bisphosphate aldolase, class II: ABD05_03180.
  alpha-D-Glucose <=> beta-D-Glucose (R01602, EC 5.1.3.3). Catalysed by aldose 1-epimerase: ABD05_08710, ABD05_33495.
  beta-D-Glucose <=> beta-D-Glucose 6-phosphate. ATP + beta-D-Glucose <=> ADP + beta-D-Glucose 6-phosphate (R01600, EC 2.7.1.2). Catalysed by glucokinase: ABD05_10385.
  alpha-D-Glucose <=> alpha-D-Glucose 6-phosphate. ATP + alpha-D-Glucose <=> ADP + alpha-D-Glucose 6-phosphate (R01786, EC 2.7.1.2). Catalysed by glucokinase: ABD05_10385.
  D-Glucose 1-phosphate <=> alpha-D-Glucose 6-phosphate (R00959, EC 5.4.2.2). Catalysed by phosphomannomutase / phosphoglucomutase: ABD05_10095.
  Butanal <=> Butanoyl-CoA. Butanal + CoA + NAD+ <=> Butanoyl-CoA + NADH + H+ (R01172, EC 1.2.1.10, 1.2.1.87). Catalysed by acetaldehyde/propanal dehydrogenase: ABD05_27815.
  Butanoyl-CoA <=> Crotonoyl-CoA. Butanoyl-CoA + NAD+ <=> Crotonoyl-CoA + NADH + H+ (R01171, EC 1.3.1.44). Catalysed by enoyl-[acyl-carrier protein] reductase / trans-2-enoyl-CoA reductase (NAD+): ABD05_22460.
  myo-Inositol <=> 2,4,6/3,5-Pentahydroxycyclohexanone. myo-Inositol + NAD+ <=> 2,4,6/3,5-Pentahydroxycyclohexanone + NADH + H+ (R01183, EC 1.1.1.18). Catalysed by myo-inositol 2-dehydrogenase / D-chiro-inositol 1-dehydrogenase: ABD05_03460, ABD05_12955.
  2,4,6/3,5-Pentahydroxycyclohexanone <=> 3D-3,5/4-Trihydroxycyclohexane-1,2-dione. 2,4,6/3,5-Pentahydroxycyclohexanone <=> 3D-3,5/4-Trihydroxycyclohexane-1,2-dione + H2O (R02782, EC 4.2.1.44). Catalysed by inosose dehydratase: ABD05_12920, ABD05_12960.
  3D-3,5/4-Trihydroxycyclohexane-1,2-dione <=> 5-Deoxy-D-glucuronate. 3D-3,5/4-Trihydroxycyclohexane-1,2-dione + H2O <=> 5-Deoxy-D-glucuronate (R08603, EC 3.7.1.22). Catalysed by 3D-(3,5/4)-trihydroxycyclohexane-1,2-dione acylhydrolase (decyclizing): ABD05_12925.
  5-Deoxy-D-glucuronate <=> 2-Deoxy-5-keto-D-gluconic acid (R08503, EC 5.3.1.30). Catalysed by 5-deoxy-glucuronate isomerase: ABD05_12915.
  2-Deoxy-5-keto-D-gluconic acid <=> 2-Deoxy-5-keto-D-gluconic acid 6-phosphate. 2-Deoxy-5-keto-D-gluconic acid + ATP <=> 2-Deoxy-5-keto-D-gluconic acid 6-phosphate + ADP (R05661, EC 2.7.1.92). Catalysed by 5-dehydro-2-deoxygluconokinase: ABD05_12930.
  Benzoyl phosphate <=> Benzoate. Benzoyl phosphate + H2O <=> Benzoate + Orthophosphate (R01421, EC 3.6.1.7). Catalysed by acylphosphatase: ABD05_22040.
  Cholesterol <=> Cholest-4-en-3-one. Cholesterol + Oxygen <=> Cholest-4-en-3-one + Hydrogen peroxide (R01459, EC 1.1.3.6). Catalysed by cholesterol oxidase: ABD05_30470.
  Pyridoxine <=> Pyridoxal. Pyridoxine + NADP+ <=> Pyridoxal + NADPH + H+ (R01708, EC 1.1.1.65). Catalysed by pyridoxine 4-dehydrogenase: ABD05_18915.
  Pyridoxamine <=> Pyridoxal. Pyridoxamine + H2O + Oxygen <=> Pyridoxal + Ammonia + Hydrogen peroxide (R01710, EC 1.4.3.5). Catalysed by pyridoxamine 5'-phosphate oxidase: ABD05_02900, ABD05_19120.
  Pyridoxine <=> Pyridoxal. Pyridoxine + Oxygen <=> Pyridoxal + Hydrogen peroxide (R01711, EC 1.4.3.5). Catalysed by pyridoxamine 5'-phosphate oxidase: ABD05_02900, ABD05_19120.
  L-Homoserine <=> O-Phospho-L-homoserine. ATP + L-Homoserine <=> ADP + O-Phospho-L-homoserine (R01771, EC 2.7.1.39). Catalysed by homoserine kinase type II: ABD05_17310.
  O-Phospho-L-homoserine <=> L-Threonine. O-Phospho-L-homoserine + H2O <=> L-Threonine + Orthophosphate (R01466, EC 4.2.3.1). Catalysed by threonine synthase: ABD05_15425.
  L-Threonine <=> Glycine. L-Threonine <=> Glycine + Acetaldehyde (R00751, EC 4.1.2.48). Catalysed by threonine aldolase: ABD05_22350.
  L-Homoserine <=> L-Aspartate 4-semialdehyde. L-Homoserine + NAD+ <=> L-Aspartate 4-semialdehyde + NADH + H+ (R01773, EC 1.1.1.3). Catalysed by homoserine dehydrogenase: ABD05_15430.
  L-Homoserine <=> L-Aspartate 4-semialdehyde. L-Homoserine + NADP+ <=> L-Aspartate 4-semialdehyde + NADPH + H+ (R01775, EC 1.1.1.3). Catalysed by homoserine dehydrogenase: ABD05_15430.
  L-Homoserine <=> O-Succinyl-L-homoserine. Succinyl-CoA + L-Homoserine <=> CoA + O-Succinyl-L-homoserine (R01777, EC 2.3.1.46). Catalysed by homoserine O-acetyltransferase/O-succinyltransferase: metX (ABD05_05550).
  Testosterone <=> Androstenedione. Testosterone + NAD+ <=> Androstenedione + NADH + H+ (R01836, EC 1.1.1.51). Catalysed by 3(or 17)beta-hydroxysteroid dehydrogenase: ABD05_28030.
  Androstenedione <=> Androsta-1,4-diene-3,17-dione. Androstenedione + Acceptor <=> Androsta-1,4-diene-3,17-dione + Reduced acceptor (R09884, EC 1.3.99.4). Catalysed by 3-oxosteroid 1-dehydrogenase: ABD05_27640.
  Androsta-1,4-diene-3,17-dione <=> 9alpha-Hydroxyandrosta-1,4-diene-3,17-dione. Androsta-1,4-diene-3,17-dione + 2 Reduced ferredoxin + 2 H+ + Oxygen <=> 9alpha-Hydroxyandrosta-1,4-diene-3,17-dione + 2 Oxidized ferredoxin + H2O (R09860, EC 1.14.15.30). Catalysed by 3-ketosteroid 9alpha-monooxygenase subunit A: ABD05_27770; 3-ketosteroid 9alpha-monooxygenase subunit B: ABD05_27655.
  3-Hydroxy-9,10-secoandrosta-1,3,5(10)-triene-9,17-dione <=> 3,4-Dihydroxy-9,10-secoandrosta-1,3,5(10)-triene-9,17-dione. 3-Hydroxy-9,10-secoandrosta-1,3,5(10)-triene-9,17-dione + Reduced FMN + Oxygen <=> 3,4-Dihydroxy-9,10-secoandrosta-1,3,5(10)-triene-9,17-dione + FMN + H2O (R09819, EC 1.14.14.12). Catalysed by 3-hydroxy-9,10-secoandrosta-1,3,5(10)-triene-9,17-dione monooxygenase: ABD05_27635.
  3,4-Dihydroxy-9,10-secoandrosta-1,3,5(10)-triene-9,17-dione <=> 3-Hydroxy-5,9,17-trioxo-4,5:9,10-disecoandrosta-1(10),2-dien-4-oate. 3,4-Dihydroxy-9,10-secoandrosta-1,3,5(10)-triene-9,17-dione + Oxygen <=> 3-Hydroxy-5,9,17-trioxo-4,5:9,10-disecoandrosta-1(10),2-dien-4-oate (R04597, EC 1.13.11.25). Catalysed by 3,4-dihydroxy-9,10-secoandrosta-1,3,5(10)-triene-9,17-dione 4,5-dioxygenase: ABD05_27685.
  Links 3-Hydroxy-5,9,17-trioxo-4,5:9,10-disecoandrosta-1(10),2-dien-4-oate and 3-[(3aS,4S,7aS)-7a-Methyl-1,5-dioxo-octahydro-1H-inden-4-yl]propanoate. 3-Hydroxy-5,9,17-trioxo-4,5:9,10-disecoandrosta-1(10),2-dien-4-oate + H2O <=> 3-[(3aS,4S,7aS)-7a-Methyl-1,5-dioxo-octahydro-1H-inden-4-yl]propanoate + (2Z,4Z)-2-Hydroxyhexa-2,4-dienoate (R09883, EC 3.7.1.17). Catalysed by 4,5:9,10-diseco-3-hydroxy-5,9,17-trioxoandrosta-1(10),2-diene-4-oate hydrolase: ABD05_27840.
  3-[(3aS,4S,7aS)-7a-Methyl-1,5-dioxo-octahydro-1H-inden-4-yl]propanoate <=> 3-[(3aS,4S,7aS)-7a-Methyl-1,5-dioxo-octahydro-1H-inden-4-yl]propanoyl-CoA. ATP + 3-[(3aS,4S,7aS)-7a-Methyl-1,5-dioxo-octahydro-1H-inden-4-yl]propanoate + CoA <=> AMP + Diphosphate + 3-[(3aS,4S,7aS)-7a-Methyl-1,5-dioxo-octahydro-1H-inden-4-yl]propanoyl-CoA (R10769, EC 6.2.1.41). Catalysed by HIP---CoA ligase: ABD05_27660.
  3-[(3aS,4S,7aS)-7a-Methyl-1,5-dioxo-octahydro-1H-inden-4-yl]propanoyl-CoA <=> 3-[(3aS,4S,5R,7aS)-5-Hydroxy-7a-methyl-1-oxooctahydro-1H-inden-4-yl]propanoyl-CoA (R13475, EC 1.1.-.-). Catalysed by hydroxylacyl dehydrogenase: ABD05_27745.
  Testosterone <=> Androstenedione. Testosterone + NADP+ <=> Androstenedione + NADPH + H+ (R01838, EC 1.1.1.51). Catalysed by 3(or 17)beta-hydroxysteroid dehydrogenase: ABD05_28030.

The pathway described above: Microbial metabolism in diverse environments - Burkholderia pyrrocinia
KEGG pathway bpyr01120
